Organism: Saccharomyces cerevisiae S288C
Source: YMDB

## Proteins
Probable 1-acyl-sn-glycerol-3-phosphate acyltransferase (SLC1, YDL052C, P33333); Glycerol-3-phosphate O-acyltransferase 1 (GPT1, YBL011W, P32784); Glycerol-3-phosphate O-acyltransferase 2 (GPT2, YKR067W, P36148); Lysophospholipid acyltransferase (ALE1, YOR175C, Q08548); CDP-diacylglycerol--glycerol-3-phosphate 3-phosphatidyltransferase (PGS1, YCL004W, P25578); Phosphatidate cytidylyltransferase (CDS1, YBR029C, P38221); Cardiolipin synthase (CRD1, YDL142C, Q07560); Lipase 5 (TGL5, YOR081C, Q12043); Lipase 4 (TGL4, YKR089C, P36165); Phosphatidylglycerophosphatase GEP4, mitochondrial (GEP4, YHR100C, P38812); Taz1p (N1NWI7); Cld1p (N1P9W4); Mitochondrial distribution and morphology protein 35 (MDM35, YKL053C-A, O60200); Mitochondrial distribution and morphology protein 10 (MDM10, YAL010C, P18409); Maintenance of mitochondrial morphology protein 1 (MMM1, YLL006W, P41800); Mitochondrial distribution and morphology protein 34 (MDM34, YGL219C, P53083); Phosphatidate cytidylyltransferase, mitochondrial (TAM41, YGR046W, P53230); Protein UPS1, mitochondrial (UPS1, YLR193C, Q05776); Lysophosphatidic acid:oleoyl-CoA acyltransferase 1 (LOA1, YPR139C, Q06508); Mitochondrial distribution and morphology protein 12 (MDM12, YOL009C, Q92328)

## Metabolites
Coenzyme A; Glycerol 3-phosphate; Pyrophosphate; LPA(16:0/0:0); Cytidine triphosphate; Palmityl-CoA; Dihydroxyacetone phosphate; Cytidine monophosphate; NADPH; NADP; hexadec-2-enoyl-CoA; palmitoyl-CoA; hydron; water; phosphate; PA(16:0/16:1(9Z)); CL(15:0/15:0/18:1(9Z)/24:0); 1-MLCL(0:0/16:0/16:0/16:0); 2-MLCL(16:0/16:0/16:0/0:0); CDP-DG(15:0/15:0); CDP-DG(18:1(9Z)/24:0); PA(15:0/15:0); PGP(15:0/15:0); PG(15:0/15:0); Glycerone phosphate

## Reactions of these enzymes among the pathway's metabolites
1. PA(15:0/15:0) + Hydrogen Ion + Cytidine triphosphate => Pyrophosphate + CDP-DG(15:0/15:0); enzyme: Phosphatidate cytidylyltransferase (CDS1), Phosphatidate cytidylyltransferase, mitochondrial (TAM41)
2. CDP-DG(15:0/15:0) + Glycerol 3-phosphate => PGP(15:0/15:0) + Hydrogen Ion + Cytidine monophosphate; enzyme: CDP-diacylglycerol--glycerol-3-phosphate 3-phosphatidyltransferase (PGS1)
3. PGP(15:0/15:0) + Water => Phosphate + PG(15:0/15:0); enzyme: Phosphatidylglycerophosphatase GEP4, mitochondrial (GEP4)
4. PG(15:0/15:0) + CDP-DG(18:1(9Z)/24:0) => Cytidine monophosphate + Hydrogen Ion + CL(15:0/15:0/18:1(9Z)/24:0); enzyme: Cardiolipin synthase (CRD1)
5. CL(15:0/15:0/18:1(9Z)/24:0) => 1-MLCL(0:0/16:0/16:0/16:0); enzyme: Cld1p (N1P9W4)
6. 2-MLCL(16:0/16:0/16:0/0:0) => CL(15:0/15:0/18:1(9Z)/24:0); enzyme: Taz1p (N1NWI7)

Pathway: Cardiolipin Biosynthesis CL(15:0/15:0/18:1(9Z)/24:0) (PW011475)